Pseudomonas_E_qingdaonensis_S5_bc5__testmultiplegenomes.RAST.fbamodel (TheMEMOLab/SalmonMicrobialGenomeAtlas_SMGA): Peptidoglycan biosynthesis
Organism: an organism or community that the file does not name
7 reactions and 6 genes.
The model file names no subsystems; reactions are grouped by the subsystem or pathway that their identifiers have in BiGG, VMH, KEGG or MetaCyc, so a group may be only a fragment of its pathway.

1. UDP-N-acetylmuramoyl-L-alanyl-D-glutamyl-L-lysine:alanyl-D-alanine (rxn03141_c0), EC 6.3.2.10
   ATP + Ala-Ala + UDP-N-acetylmuramoyl-L-alanyl-gamma-D-glutamyl-L-lysine => ADP + Phosphate + H+ + UDPMurAc(oyl-L-Ala-D-gamma-Glu-L-Lys-D-Ala-D-Ala)  (cytosol_0)
   Genes: Pseudomonas_E_qingdaonensis_S5_bc5__testmultiplegenomes.RAST.CDS.4017 or Pseudomonas_E_qingdaonensis_S5_bc5__testmultiplegenomes.RAST.CDS.4016

2. UDPMurAcoyl L Ala D gamma Glu L Lys D Ala D Ala undecaprenyl phosphate phospho N acetylmuramoyl pentapeptide transferase (rxn03903_c0), EC 2.7.8.13
   Undecaprenylphosphate + UDPMurAc(oyl-L-Ala-D-gamma-Glu-L-Lys-D-Ala-D-Ala) <=> UMP + MurAc(oyl-L-Ala-D-gamma-Glu-L-Lys-D-Ala-D-Ala)-diphospho- undecaprenol  (cytosol_0)
   Genes: Pseudomonas_E_qingdaonensis_S5_bc5__testmultiplegenomes.RAST.CDS.4015

3. UDP N acetylmuramoyl L alanyl gamma D glutamyl meso 2 6 diaminopimeloyl D alanyl D alanine undecaprenyl phosphate phospho N acetylmuramoyl pentapeptide transferase (rxn03904_c0), EC 2.7.8.13
   Undecaprenylphosphate + UDP-N-acetylmuramoyl-L-alanyl-D-glutamyl-6-carboxy-L-lysyl-D-alanyl- D-alanine <=> UMP + Undecaprenyl-diphospho-N-acetylmuramoyl-L-alanyl-D-glutamyl-meso-2-6-diaminopimeloyl-D-alanyl-D-alanine  (cytosol_0)
   Genes: Pseudomonas_E_qingdaonensis_S5_bc5__testmultiplegenomes.RAST.CDS.4015

4. UDP N acetyl D glucosamine undecaprenyl diphospho N acetylmuramoyl L alanyl gamma D glutamyl meso 2 6 diaminopimeloyl D alanyl D alanine 4 beta N acetylglucosaminlytransferase (rxn03408_c0), EC 2.4.1.227
   UDP-N-acetylglucosamine + Undecaprenyl-diphospho-N-acetylmuramoyl-L-alanyl-D-glutamyl-meso-2-6-diaminopimeloyl-D-alanyl-D-alanine <=> UDP + Undecaprenyl-diphospho-N-acetylmuramoyl--N-acetylglucosamine-L-ala-D-glu-meso-2-6-diaminopimeloyl-D-ala-D-ala  (cytosol_0)
   Genes: Pseudomonas_E_qingdaonensis_S5_bc5__testmultiplegenomes.RAST.CDS.4012

5. UDP N acetyl D glucosamine N acetyl alpha D muramyloyl L Ala gamma D Glu L Lys D Ala D Ala diphosphoundecaprenol 4 beta N acetylglucosaminlytransferase (rxn03933_c0), EC 2.4.1.227
   UDP-N-acetylglucosamine + MurAc(oyl-L-Ala-D-gamma-Glu-L-Lys-D-Ala-D-Ala)-diphospho- undecaprenol <=> UDP + Undecaprenyl-diphospho-N-acetylmuramoyl-(N-acetylglucosamine)-L-alanyl-gamma-D-glutamyl-L-lysyl-D-alanyl-D-alanine  (cytosol_0)
   Genes: Pseudomonas_E_qingdaonensis_S5_bc5__testmultiplegenomes.RAST.CDS.4012

6. Undecaprenyl diphospho N acetylmuramoyl N acetylglucosamine L alanyl gamma D glutamyl L lysyl D alanyl D alanine ammonia ligase ADP forming (rxn03407_c0), EC 6.3.5.-
   ATP + NH3 + Undecaprenyl-diphospho-N-acetylmuramoyl-(N-acetylglucosamine)-L-alanyl-gamma-D-glutamyl-L-lysyl-D-alanyl-D-alanine => ADP + Phosphate + H+ + Undecaprenyl-diphospho-N-acetylmuramoyl-(N-acetylglucosamine)-L-alanyl-D-isoglutaminyl-L-lysyl-D-alanyl-D-alanine  (cytosol_0)
   Genes: Pseudomonas_E_qingdaonensis_S5_bc5__testmultiplegenomes.RAST.CDS.5682

7. Undecaprenyl-diphosphate phosphohydrolase (rxn03901_c0), EC 3.6.1.27
   H2O + Bactoprenyl diphosphate => Phosphate + 2 H+ + Undecaprenylphosphate  (cytosol_0)
   Genes: Pseudomonas_E_qingdaonensis_S5_bc5__testmultiplegenomes.RAST.CDS.2165